. (ModelSEED/MicrobiomeNotebooks): One carbon pool by folate
Organism: Bacteroides cellulosilyticus DSM 14838
10 reactions and 9 genes.
The model file names no subsystems; reactions are grouped by the subsystem or pathway that their identifiers have in BiGG, VMH, KEGG or MetaCyc, so a group may be only a fragment of its pathway.

1. 5-methyltetrahydrofolate:NADP+ oxidoreductase, EC 1.5.1.20
   NADP + 5-Methyltetrahydrofolate ⇌ NADPH + H+ + 5-10-Methylenetetrahydrofolate  (cytosol)
   Genes: EHKDKA_09565

2. 5,10-methylenetetrahydrofolate:NADP+ oxidoreductase, EC 1.5.1.5
   NADP + 5-10-Methylenetetrahydrofolate ⇌ NADPH + 5-10-Methenyltetrahydrofolate  (cytosol)
   Genes: EHKDKA_15200

3. 5,10-Methenyltetrahydrofolate 5-hydrolase(decyclizing), EC 3.5.4.9
   H2O + 5-10-Methenyltetrahydrofolate ⇌ H+ + 10-Formyltetrahydrofolate  (cytosol)
   Genes: EHKDKA_08750 or EHKDKA_15200

4. 5-Formiminotetrahydrofolate ammonia-lyase (cyclizing), EC 4.3.1.4
   NH3 + 5-10-Methenyltetrahydrofolate → 2 H+ + 5-Formiminotetrahydrofolate  (cytosol)
   Genes: EHKDKA_08750

5. rxn03005, EC 2.1.2.2
   2 H+ + Tetrahydrofolate + N-Formyl-GAR ⇌ H2O + 5-10-Methenyltetrahydrofolate + GAR  (cytosol)
   Genes: EHKDKA_04120

6. S-Aminomethyldihydrolipoylprotein:(6S)-tetrahydrofolate aminomethyltransferase (ammonia-forming), EC 2.1.2.10
   H2O + 5-10-Methenyltetrahydrofolate ⇌ H+ + 5-Formyltetrahydrofolate  (cytosol)
   Genes: EHKDKA_19310

7. 5-methyltetrahydrofolate:NAD+ oxidoreductase, EC 1.5.1.20
   NAD + 5-Methyltetrahydrofolate ⇌ NADH + H+ + 5-10-Methylenetetrahydrofolate  (cytosol)
   Genes: EHKDKA_09565

8. Formate:tetrahydrofolate ligase (ADP-forming), EC 6.3.4.3
   ATP + Formate + Tetrahydrofolate → ADP + Phosphate + 10-Formyltetrahydrofolate  (cytosol)
   Genes: EHKDKA_19325

9. 5,6,7,8-Tetrahydrofolate:NADP+ oxidoreductase, EC 1.5.1.3
   NADP + Tetrahydrofolate ⇌ NADPH + H+ + Dihydrofolate  (cytosol)
   Genes: EHKDKA_20995 or EHKDKA_24855 or EHKDKA_25180

10. Dihydrofolate:NADP+ oxidoreductase, EC 1.5.1.3
   NADP + Dihydrofolate ⇌ NADPH + H+ + Folate  (cytosol)
   Genes: EHKDKA_20995 or EHKDKA_24855 or EHKDKA_25180